One subsystem of SRR9206123.asm1 (Gibbons-Lab/2021_microbiome_course_data), a genome-scale metabolic model of an organism or community that the file does not name: 3 reactions and 5 genes.
The model file names no subsystems; reactions are grouped by the subsystem or pathway that their identifiers have in BiGG, VMH, KEGG or MetaCyc, so a group may be only a fragment of its pathway.

reaction | equation | compartment | EC | gene rule | PMID
2-oxoglutarate synthase (rev) | 2-Oxoglutarate + CoA + Oxidized ferredoxin => H+ + CO2 + Reduced ferredoxin + Succinyl-CoA | cytosol | 1.2.7.3 | k141_42_261 and k141_42_262 | -
Pyruvate carboxylase | ATP + Bicarbonate + Pyruvate => ADP + H+ + Oxaloacetate + Phosphate | cytosol | 6.4.1.1 | k141_42_39 | -
Pyruvate dehydrogenase (dihydrolipoamide dehydrogenase) reversible | Dihydrolipoamide + NAD+ => H+ + Lipoamide + NADH | cytosol | 1.8.1.4 | k141_15_1 or k141_59_172 | -

Subsystem: TCA cycle